One subsystem of 93061.132 (emmamglass/PATHGENN), a genome-scale metabolic model of Staphylococcus aureus subsp. aureus NCTC 8325: 9 reactions and 13 genes.
The model file names no subsystems; reactions are grouped by the subsystem or pathway that their identifiers have in BiGG, VMH, KEGG or MetaCyc, so a group may be only a fragment of its pathway.
Identifiers like sam:MW0224 are KEGG genes, often of other species, which seem to stand in for this genome's matching genes.

1. 2,3-cis-polyol(DPN) dehydrogenase (C3-5), EC 1.1.1.9
   Xylitol + NAD <=> D-Lyxulose + NADH + H+  (cytosol)
   Genes: sam:MW0224 or sac:SACOL0235

2. GALU, EC 2.7.7.9
   Glucose-1-phosphate + UTP <=> PPi + UDP-glucose  (cytosol)
   Genes: sau:SA2288

3. ATP:D-ribulose 5-phosphotransferase, EC 2.7.1.16
   alpha-D-Ribulose + ATP <=> ADP + H+ + D-Ribulose5-phosphate  (cytosol)
   Genes: sac:SACOL0598

4. D-Ribitol-5-phosphate:NADP+ 2-oxidoreductase, EC 1.1.1.137, 1.1.1.405
   NADP + Ribitol 5-phosphate <=> NADPH + H+ + D-Ribulose5-phosphate  (cytosol)
   Genes: sac:SACOL0237 or sam:MW0232

5. ATP:L-ribulose 5-phosphotransferase, EC 2.7.1.16
   L-Ribulose + ATP <=> L-ribulose-5-phosphate + ADP + H+  (cytosol)
   Genes: sac:SACOL0598

6. Ribulose Phosphate 3 Epimerase, EC 5.-.-.-, 5.1.3.1, 5.1.3.22
   L-ribulose-5-phosphate <=> L-Xylulose 5-phosphate  (cytosol)
   Genes: src:M271_39285

7. CTP:D-ribitol-5-phosphate cytidylyltransferase, EC 2.7.7.40
   Ribitol 5-phosphate + CTP <=> CDP-ribitol + PPi  (cytosol)
   Genes: sau:SA0241 or sau:SA0245

8. 2,5-dioxopentanoate:NADP+ 5-oxidoreductase, EC 1.2.1.26, 1.2.1.3
   2,5-Dioxopentanoate + H2O + NADP <=> NADPH + 2-Oxoglutarate + 2 H+  (cytosol)
   Genes: sau:SA1924 or sac:SACOL0154 or sam:MW1861

9. D-Altronate:NAD+ 3-oxidoreductase, EC 1.1.1.58
   D-Altronate + NAD <=> D-Tagaturonate + NADH + H+  (cytosol)
   Genes: sbu:SpiBuddy_3010

Subsystem: Pentose and glucuronate interconversions